KBase model GCF_001542565.1: Transport, Inner Membrane
Organism: [Arthrobacter] sp. ATCC 21022
37 reactions and 62 genes.
The model file names no subsystems; reactions are grouped by the subsystem or pathway that their identifiers have in BiGG, VMH, KEGG or MetaCyc, so a group may be only a fragment of its pathway.

- Phosphoenolpyruvate [cytosol] + GLUM [extracellular space] <=> Pyruvate [cytosol] + D-Glucosamine phosphate [cytosol]. D-glucosamine transport via PEP:Pyr PTS, encoded by AUT26_RS18290 and AUT26_RS18295.
- Phosphoenolpyruvate [cytosol] + D-Fructose [extracellular space] <=> Pyruvate [cytosol] + D-fructose-1-phosphate [cytosol]. D-fructose transport via PEP:Pyr PTS, encoded by AUT26_RS01255 and AUT26_RS18290 and AUT26_RS18295.
- Phosphoenolpyruvate [cytosol] + D-Mannitol [extracellular space] <=> Pyruvate [cytosol] + D-mannitol-1-phosphate [cytosol]. mannitol transport via PEP:Pyr PTS, encoded by AUT26_RS18295 and AUT26_RS18290 and AUT26_RS18280.
- Phosphoenolpyruvate [cytosol] + Maltose [extracellular space] <=> Pyruvate [cytosol] + maltose-6-phosphate [cytosol]. maltose transport via PEP:Pyr PTS, encoded by AUT26_RS18290 and AUT26_RS18295.
- Phosphoenolpyruvate [cytosol] + Sucrose [extracellular space] <=> Pyruvate [cytosol] + 6-Phosphosucrose [cytosol]. sucrose transport via PEP:Pyr PTS, encoded by AUT26_RS18290 and AUT26_RS18295.
- Phosphoenolpyruvate [cytosol] + Dulcose [extracellular space] <=> Pyruvate [cytosol] + Galactitol 1-phosphate [cytosol]. Galactitol transport via PEP:Pyr PTS, encoded by AUT26_RS18290 and AUT26_RS18295.
- Phosphoenolpyruvate [cytosol] + N-Acetyl-D-glucosamine [extracellular space] <=> Pyruvate [cytosol] + N-Acetyl-D-glucosamine 6-phosphate [cytosol]. N-Acetyl-D-glucosamine transport via PEP:Pyr PTS, encoded by AUT26_RS18290 and AUT26_RS18295.
- Phosphoenolpyruvate [cytosol] + Ursin [extracellular space] <=> Pyruvate [cytosol] + Arbutin-6P [cytosol]. arbutin transport via PEP:Pyr PTS, encoded by AUT26_RS18290 and AUT26_RS18295.
- Phosphoenolpyruvate [cytosol] + Sorbitol [extracellular space] <=> Pyruvate [cytosol] + Sorbitol 6-phosphate [cytosol]. D-sorbitol transport via PEP:Pyr PTS, encoded by AUT26_RS18290 and AUT26_RS18295.
- Phosphoenolpyruvate [cytosol] + D-Mannose [extracellular space] <=> Pyruvate [cytosol] + D-mannose-6-phosphate [cytosol]. D-mannose transport via PEP:Pyr PTS, encoded by AUT26_RS18290 and AUT26_RS18295.
- D-Glucose [extracellular space] + Phosphoenolpyruvate [cytosol] <=> Pyruvate [cytosol] + D-glucose-6-phosphate [cytosol]. D-glucose transport via PEP:Pyr PTS, encoded by AUT26_RS18290 and AUT26_RS18295.
- Phosphoenolpyruvate [cytosol] + TRHL [extracellular space] <=> Pyruvate [cytosol] + Trehalose 6-phosphate [cytosol]. trehalose transport via PEP:Pyr PTS, encoded by AUT26_RS18290 and AUT26_RS18295.
- H2O [cytosol] + ATP [cytosol] + Glycerol-3-phosphate [extracellular space] => ADP [cytosol] + Phosphate [cytosol] + H+ [cytosol] + Glycerol-3-phosphate [cytosol]. ATP phosphohydrolase (glycerol-3-phosphate-importing) (EC 3.6.3.20, 7.6.2.j), encoded by AUT26_RS03930 or (AUT26_RS01820 and AUT26_RS14365) or (AUT26_RS14355 and AUT26_RS01830).
- L-Glutamate [extracellular space] + Na+ [extracellular space] <=> L-Glutamate [cytosol] + Na+ [cytosol]. Na+/glutamate symport, encoded by AUT26_RS06180.
- H2O [cytosol] + ATP [cytosol] + L-Leucine [extracellular space] => ADP [cytosol] + Phosphate [cytosol] + H+ [cytosol] + L-Leucine [cytosol]. nonpolar-amino-acid-transporting ATPase (EC 3.6.3.22), encoded by (AUT26_RS05600 and AUT26_RS02065) or AUT26_RS05590 or AUT26_RS05610 or (AUT26_RS02060 and AUT26_RS05605) or AUT26_RS05615.
- L-Arginine [extracellular space] + Ornithine [cytosol] <=> L-Arginine [cytosol] + Ornithine [extracellular space]. arginine/ornithine antiporter, encoded by AUT26_RS18315 and AUT26_RS02680.
- H2O [cytosol] + ATP [cytosol] + L-Histidine [extracellular space] => ADP [cytosol] + Phosphate [cytosol] + H+ [cytosol] + L-Histidine [cytosol]. ATP phosphohydrolase (polar-amino-acid-importing) (EC 3.6.3.21), encoded by AUT26_RS02625.
- H2O [cytosol] + ATP [cytosol] + ethanesulfonate [extracellular space] => ADP [cytosol] + Phosphate [cytosol] + H+ [cytosol] + ethanesulfonate [cytosol]. ethanesulfonate transport via ABC system, encoded by AUT26_RS02255.
- H2O [cytosol] + ATP [cytosol] + Taurine [extracellular space] => ADP [cytosol] + Phosphate [cytosol] + H+ [cytosol] + Taurine [cytosol]. ATP phosphohydrolase (taurine-importing) (EC 3.6.3.36, 3.A.1.17.-), encoded by AUT26_RS02255.
- H2O [cytosol] + ATP [cytosol] + Spermidine [extracellular space] => ADP [cytosol] + Phosphate [cytosol] + H+ [cytosol] + Spermidine [cytosol]. spermidine transport via ABC system (EC 3.6.3.31), encoded by AUT26_RS09740 and AUT26_RS19155 and AUT26_RS19160 and AUT26_RS19165.
- H2O [cytosol] + ATP [cytosol] + Putrescine [extracellular space] => ADP [cytosol] + Phosphate [cytosol] + H+ [cytosol] + Putrescine [cytosol]. putrescine transport via ABC system (EC 3.6.3.31), encoded by AUT26_RS09740 and AUT26_RS19155 and AUT26_RS19160 and AUT26_RS19165.
- H2O [cytosol] + ATP [cytosol] + L-Arabinose [extracellular space] => ADP [cytosol] + Phosphate [cytosol] + H+ [cytosol] + L-Arabinose [cytosol]. L-arabinose transport via ABC system, encoded by (AUT26_RS14800 and AUT26_RS09220 and AUT26_RS02695 and AUT26_RS14805 and AUT26_RS14795) or AUT26_RS05335 or AUT26_RS05330.
- H2O [cytosol] + ATP [cytosol] + Amylotriose [extracellular space] => ADP [cytosol] + Phosphate [cytosol] + H+ [cytosol] + Amylotriose [cytosol]. ATP phosphohydrolase (disaccharide-importing) (EC 3.6.3.18), encoded by AUT26_RS03075 and AUT26_RS16600 and AUT26_RS16590 and AUT26_RS19625 and AUT26_RS18645 and AUT26_RS16595 and AUT26_RS01905 and AUT26_RS18655 and AUT26_RS01910 and AUT26_RS01900.
- H2O [cytosol] + ATP [cytosol] + Maltose [extracellular space] => ADP [cytosol] + Phosphate [cytosol] + H+ [cytosol] + Maltose [cytosol]. Maltose-ABC transport (EC 3.6.3.18, 3.6.3.19, 3.A.1.1.-), encoded by (AUT26_RS14800 and AUT26_RS09220 and AUT26_RS14805 and AUT26_RS02695 and AUT26_RS14795) or (AUT26_RS15865 and AUT26_RS15840 and AUT26_RS15835 and AUT26_RS15860) or (AUT26_RS03075 and AUT26_RS16600 and AUT26_RS16590 and AUT26_RS19625 and AUT26_RS18645 and AUT26_RS16595 and AUT26_RS01905 and AUT26_RS18655 and AUT26_RS01910 and AUT26_RS01900).
- H2O [cytosol] + ATP [cytosol] + Isethionate [extracellular space] => ADP [cytosol] + Phosphate [cytosol] + H+ [cytosol] + Isethionate [cytosol]. Isethionate transport via ABC system, encoded by AUT26_RS02255.
- H2O [cytosol] + ATP [cytosol] + butanesulfonate [extracellular space] => ADP [cytosol] + Phosphate [cytosol] + H+ [cytosol] + butanesulfonate [cytosol]. butanesulfonate transport via ABC system, encoded by AUT26_RS02255.
- H2O [cytosol] + ATP [cytosol] + BET [extracellular space] => ADP [cytosol] + Phosphate [cytosol] + H+ [cytosol] + BET [cytosol]. Glycine betaine transport via ABC system (EC 3.A.1.12.-), encoded by AUT26_RS13910 or AUT26_RS13895 or AUT26_RS13900.
- H2O [cytosol] + ATP [cytosol] + L-Proline [extracellular space] => ADP [cytosol] + Phosphate [cytosol] + H+ [cytosol] + L-Proline [cytosol]. nonpolar-amino-acid-transporting ATPase (EC 3.6.3.22), encoded by AUT26_RS13910 or AUT26_RS13895.
- Mn2+ [extracellular space] + H+ [extracellular space] => Mn2+ [cytosol] + H+ [cytosol]. manganese transport in via proton symport (EC 2.A.55.-.-), encoded by AUT26_RS16480.
- H2O [cytosol] + ATP [cytosol] + D-Ribose [extracellular space] => ADP [cytosol] + Phosphate [cytosol] + H+ [cytosol] + D-Ribose [cytosol]. monosaccharide-transporting ATPase (EC 3.6.3.17), encoded by AUT26_RS19250 and AUT26_RS09315 and AUT26_RS05510 and AUT26_RS09695 and AUT26_RS19375 and AUT26_RS17075 and AUT26_RS19245 and AUT26_RS09685 and AUT26_RS09690 and AUT26_RS19240.
- H2O [cytosol] + ATP [cytosol] + Sulfoacetate [extracellular space] => ADP [cytosol] + Phosphate [cytosol] + H+ [cytosol] + Sulfoacetate [cytosol]. sulfoacetate transport via ABC system, encoded by AUT26_RS02255.
- H2O [cytosol] + ATP [cytosol] + Maltohexaose [extracellular space] => ADP [cytosol] + Phosphate [cytosol] + H+ [cytosol] + Maltohexaose [cytosol]. maltohexaose transport via ABC system, encoded by (AUT26_RS16595 and AUT26_RS01905) or (AUT26_RS03075 and AUT26_RS01910 and AUT26_RS16590 and AUT26_RS18655) or (AUT26_RS18645 and AUT26_RS16600 and AUT26_RS19625 and AUT26_RS01900).
- H2O [cytosol] + ATP [cytosol] + L-Isoleucine [extracellular space] => ADP [cytosol] + Phosphate [cytosol] + H+ [cytosol] + L-Isoleucine [cytosol]. nonpolar-amino-acid-transporting ATPase (EC 3.6.3.22), encoded by (AUT26_RS05600 and AUT26_RS02065) or AUT26_RS05590 or AUT26_RS05610 or (AUT26_RS02060 and AUT26_RS05605) or AUT26_RS05615.
- H2O [cytosol] + ATP [cytosol] + methanesulfonate [extracellular space] => ADP [cytosol] + Phosphate [cytosol] + H+ [cytosol] + methanesulfonate [cytosol]. methanesulfonate transport via ABC system, encoded by AUT26_RS02255.
- H2O [cytosol] + ATP [cytosol] + L-Valine [extracellular space] => ADP [cytosol] + Phosphate [cytosol] + H+ [cytosol] + L-Valine [cytosol]. nonpolar-amino-acid-transporting ATPase (EC 3.6.3.22), encoded by (AUT26_RS05600 and AUT26_RS02065) or AUT26_RS05590 or AUT26_RS05610 or (AUT26_RS02060 and AUT26_RS05605) or AUT26_RS05615.
- H2O [cytosol] + ATP [cytosol] + Thiamin [extracellular space] => ADP [cytosol] + Phosphate [cytosol] + H+ [cytosol] + Thiamin [cytosol]. thiamine transport via ABC system (EC 7.6.2.p), encoded by AUT26_RS17490 and AUT26_RS17495.
- H2O [cytosol] + ATP [cytosol] + D-Glucose [extracellular space] => ADP [cytosol] + Phosphate [cytosol] + D-Glucose [cytosol] + H+ [cytosol]. D-Glucose-ABC transport (EC 7.5.2.-), encoded by AUT26_RS14800 and AUT26_RS09220 and AUT26_RS02695 and AUT26_RS14805 and AUT26_RS14795.